Path2Models BMID000000140684: Valine, leucine and isoleucine biosynthesis
Organism: Acinetobacter baumannii (strain AB307-0294)
24 reactions and 30 genes.
The model assigns no subsystems; reactions are grouped by the KEGG pathway of their KEGG reaction, so a group may be only a fragment of its pathway. Arrows are two-way because the pipeline did not curate directions.

reaction | equation | compartment | EC | gene rule | PMID
R03898 | H2O + citraconate(2-) ⇌ D-erythro-3-methylmalate(2-) | intracellular | 4.2.1.35 | ABBFA_003118 or ABBFA_003119 | -
(2R,3S)-3-methylmalate:NAD+ oxidoreductase | NADH(2-) + CO(2) + 2-oxobutanoate ⇌ D-erythro-3-methylmalate(2-) + NAD(+) | intracellular | 1.1.1.85, 1.1.1.n5 | ABBFA_003116 | -
3-Isopropylmalate:NAD+ oxidoreductase | H(+) + NADH(2-) + (2S)-2-isopropyl-3-oxosuccinate(2-) ⇌ NAD(+) + (2R,3S)-3-isopropylmalate(2-) | intracellular | 1.1.1.85 | ABBFA_003116 or MetaCyc_GKC3_3123_MONOMER | -
3-Isopropylmalate hydro-lyase | (2R,3S)-3-isopropylmalate(2-) ⇌ 2-isopropylmaleate(2-) + H2O | intracellular | 4.2.1.33 | ABBFA_003118 or ABBFA_003119 or MetaCyc_GKC3_3125_MONOMER or MetaCyc_GKC3_3126_MONOMER | -
2-Isopropylmalate hydro-lyase | (2S)-2-isopropylmalate(2-) ⇌ 2-isopropylmaleate(2-) + H2O | intracellular | 4.2.1.33 | ABBFA_003118 or ABBFA_003119 or MetaCyc_GKC3_3125_MONOMER or MetaCyc_GKC3_3126_MONOMER | -
L-leucine:NAD+ oxidoreductase (deaminating) | H(+) + NADH(2-) + NH4(+) + 4-methyl-2-oxopentanoate ⇌ L-leucine zwitterion + H2O + NAD(+) | intracellular | 1.4.1.9 | ABBFA_000557 | -
L-Leucine:2-oxoglutarate aminotransferase | 4-methyl-2-oxopentanoate + L-glutamate ⇌ L-leucine zwitterion + 2-oxoglutarate | intracellular | 2.6.1.42, 2.6.1.6, 2.6.1.67 | ABBFA_000557 or MetaCyc_GKC3_563_MONOMER | -
L-Valine:2-oxoglutarate aminotransferase | 3-methyl-2-oxobutanoate + L-glutamate ⇌ L-valine zwitterion + 2-oxoglutarate | intracellular | 2.6.1.42, 2.6.1.6 | ABBFA_000557 or ABBFA_002019 or MetaCyc_GKC3_563_MONOMER | -
L-Isoleucine:2-oxoglutarate aminotransferase | 2-oxoglutarate + L-isoleucine zwitterion ⇌ (S)-3-methyl-2-oxovalerate + L-glutamate | intracellular | 2.6.1.42, 2.6.1.67 | ABBFA_000557 or MetaCyc_GKC3_563_MONOMER | -
(R)-2,3-Dihydroxy-3-methylpentanoate hydro-lyase | H2O + (S)-3-methyl-2-oxovalerate ⇌ (2R,3R)-2,3-dihydroxy-3-methylpentanoate | intracellular | 4.2.1.9 | ABBFA_000026 or ABBFA_001615 or ABBFA_001666 or MetaCyc_GKC3_1620_MONOMER or MetaCyc_GKC3_1671_MONOMER or MetaCyc_GKC3_28_MONOMER | -
(R)-2,3-Dihydroxy-3-methylpentanoate:NADP+ oxidoreductase (isomerizing) | H(+) + (R)-3-hydroxy-3-methyl-2-oxopentanoate + NADPH ⇌ (2R,3R)-2,3-dihydroxy-3-methylpentanoate + NADP(+) | intracellular | 1.1.1.86 | ABBFA_003011 | -
(R)-2,3-Dihydroxy-3-methylbutanoate:NADP+ oxidoreductase (isomerizing) | H(+) + 3-hydroxy-3-methyl-2-oxobutanoate + NADPH ⇌ NADP(+) + 2,3-dihydroxy-3-methylbutanoate | intracellular | 1.1.1.86 | ABBFA_003011 | -
2,3-Dihydroxy-3-methylbutanoate hydro-lyase | 2,3-dihydroxy-3-methylbutanoate ⇌ H2O + 3-methyl-2-oxobutanoate | intracellular | 4.2.1.9 | ABBFA_000026 or ABBFA_001615 or ABBFA_001666 or MetaCyc_GKC3_1620_MONOMER or MetaCyc_GKC3_1671_MONOMER or MetaCyc_GKC3_28_MONOMER | -
acetyl-CoA:3-methyl-2-oxobutanoate C-acetyltransferase (thioester-hydrolysing, carboxymethyl-forming) | H2O + acetyl-CoA(4-) + 3-methyl-2-oxobutanoate ⇌ H(+) + CoA + (2S)-2-isopropylmalate(2-) | intracellular | 2.3.3.13, 4.1.3.12 | ABBFA_003061 or MetaCyc_GKC3_3068_MONOMER | -
L-Valine:pyruvate aminotransferase | 3-methyl-2-oxobutanoate + L-alanine zwitterion ⇌ L-valine zwitterion + pyruvate | intracellular | 2.6.1.66 | ABBFA_002019 or ABBFA_000557 | -
pyruvate:2-oxobutanoate acetaldehydetransferase (decarboxylating) | H(+) + 2-oxobutanoate + pyruvate ⇌ (S)-2-hydroxy-2-ethyl-3-oxobutanoate + CO(2) | intracellular | 2.2.1.6, 4.1.3.18 | ABBFA_002654 or ABBFA_003012 or ABBFA_003013 or MetaCyc_GKC3_2659_MONOMER or MetaCyc_GKC3_3019_MONOMER or MetaCyc_GKC3_3020_MONOMER | -
(S)-2-Aceto-2-hydroxybutanoate:NADP+ oxidoreductase (isomerizing) | (S)-2-hydroxy-2-ethyl-3-oxobutanoate ⇌ (R)-3-hydroxy-3-methyl-2-oxopentanoate | intracellular | 1.1.1.86, 5.4.99.3 | ABBFA_003011 | -
pyruvate:pyruvate acetaldehydetransferase (decarboxylating) | H(+) + 2 pyruvate ⇌ CO(2) + 2-acetyllactate | intracellular | 2.2.1.6, 4.1.3.18 | ABBFA_002654 or ABBFA_003012 or ABBFA_003013 or MetaCyc_GKC3_2659_MONOMER or MetaCyc_GKC3_3019_MONOMER or MetaCyc_GKC3_3020_MONOMER | -
2-Acetolactate methylmutase | 3-hydroxy-3-methyl-2-oxobutanoate ⇌ 2-acetyllactate | intracellular | 1.1.1.86, 5.4.99.3 | ABBFA_003011 | -
R01652 | H(+) + (2S)-2-isopropyl-3-oxosuccinate(2-) ⇌ CO(2) + 4-methyl-2-oxopentanoate | intracellular | 1.1.1.85 | ABBFA_003116 | -
L-Valine:NAD+ oxidoreductase(deaminating) | H(+) + NADH(2-) + NH4(+) + 3-methyl-2-oxobutanoate ⇌ L-valine zwitterion + H2O + NAD(+) | intracellular | 1.4.1.23, 1.4.1.9 | ABBFA_000557 or ABBFA_002019 | -
L-Isoleucine:NAD+ oxidoreductase(deaminating) | H2O + L-isoleucine zwitterion + NAD(+) ⇌ H(+) + NADH(2-) + NH4(+) + (S)-3-methyl-2-oxovalerate | intracellular | 1.4.1.9 | ABBFA_000557 | -
L-threonine ammonia-lyase (2-oxobutanoate-forming) | NH4(+) + 2-oxobutanoate ⇌ L-threonine zwitterion | intracellular | 4.3.1.19 | ABBFA_000676 or ABBFA_001048 or ABBFA_001536 or MetaCyc_GKC3_682_MONOMER or MetaCyc_GKC3_1053_MONOMER or MetaCyc_GKC3_1541_MONOMER | -
(R)-2-Methylmalate hydro-lyase | H2O + citraconate(2-) ⇌ D-citramalate(2-) | intracellular | 4.2.1.35 | ABBFA_003118 or ABBFA_003119 | -

Genes: ABBFA_000676, ABBFA_001048, ABBFA_001536, MetaCyc_GKC3_682_MONOMER, MetaCyc_GKC3_1053_MONOMER, MetaCyc_GKC3_1541_MONOMER, ABBFA_000557, ABBFA_002019, MetaCyc_GKC3_563_MONOMER, ABBFA_003118, ABBFA_003119, ABBFA_003116, ABBFA_003011, MetaCyc_GKC3_3125_MONOMER, MetaCyc_GKC3_3126_MONOMER, MetaCyc_GKC3_3123_MONOMER, ABBFA_003061, MetaCyc_GKC3_3068_MONOMER, ABBFA_000026, ABBFA_001615, ABBFA_001666, MetaCyc_GKC3_1620_MONOMER, MetaCyc_GKC3_1671_MONOMER, MetaCyc_GKC3_28_MONOMER, ABBFA_002654, ABBFA_003012, ABBFA_003013, MetaCyc_GKC3_2659_MONOMER, MetaCyc_GKC3_3019_MONOMER, MetaCyc_GKC3_3020_MONOMER